Pathway: Biosynthesis of amino acids - Streptomyces atratus
KEGG pathway sata01230
Organism: Streptomyces atratus (Prokaryotes > Bacteria > Actinomycetota > Streptomyces)
Projected from a reference pathway through KEGG orthologs, so not all of it need apply to this organism.
Only part of this genome's gene assignments is listed here.
Class: Pathway map

## Valine/isoleucine biosynthesis, pyruvate => valine / 2-oxobutanoate => isoleucine (module M00019, complete in this genome)
1. Pyruvate => (S)-2-Acetolactate. (S)-2-Acetolactate + CO2 <=> 2 Pyruvate (R00226, EC 2.2.1.6). Catalysed by acetolactate synthase I/II/III large subunit: C5746_14910, C5746_29280, C5746_35995; acetolactate synthase I/III small subunit: C5746_29285.
2. (S)-2-Acetolactate <=> 3-Hydroxy-3-methyl-2-oxobutanoic acid (R05071, EC 1.1.1.86). Catalysed by ketol-acid reductoisomerase: C5746_29290.
3. 3-Hydroxy-3-methyl-2-oxobutanoic acid => (R)-2,3-Dihydroxy-3-methylbutanoate. (R)-2,3-Dihydroxy-3-methylbutanoate + NADP+ <=> 3-Hydroxy-3-methyl-2-oxobutanoic acid + NADPH + H+ (R04440, EC 1.1.1.86). Catalysed by ketol-acid reductoisomerase: C5746_29290.
Alternative to steps 2-3: (S)-2-Acetolactate => (R)-2,3-Dihydroxy-3-methylbutanoate. (R)-2,3-Dihydroxy-3-methylbutanoate + NADP+ <=> (S)-2-Acetolactate + NADPH + H+ (R04439, EC 1.1.1.86). Catalysed by ketol-acid reductoisomerase: C5746_29290.
4. (R)-2,3-Dihydroxy-3-methylbutanoate => 3-Methyl-2-oxobutanoic acid. (R)-2,3-Dihydroxy-3-methylbutanoate <=> 3-Methyl-2-oxobutanoic acid + H2O (R04441, EC 4.2.1.9). Catalysed by dihydroxy-acid dehydratase: C5746_18650.
5. 3-Methyl-2-oxobutanoic acid <=> L-Valine. L-Valine + 2-Oxoglutarate <=> 3-Methyl-2-oxobutanoic acid + L-Glutamate (R01214, EC 2.6.1.42). Catalysed by branched-chain amino acid aminotransferase: C5746_01550, C5746_08175, C5746_29360.
6. New starting compound: 2-Oxobutanoate => (S)-2-Aceto-2-hydroxybutanoate. Pyruvate + 2-Oxobutanoate <=> (S)-2-Aceto-2-hydroxybutanoate + CO2 (R08648, EC 2.2.1.6). Catalysed by acetolactate synthase I/II/III large subunit: C5746_14910, C5746_29280, C5746_35995; acetolactate synthase I/III small subunit: C5746_29285.
7. (S)-2-Aceto-2-hydroxybutanoate <=> (R)-3-Hydroxy-3-methyl-2-oxopentanoate (R05069, EC 1.1.1.86). Catalysed by ketol-acid reductoisomerase: C5746_29290.
8. (R)-3-Hydroxy-3-methyl-2-oxopentanoate => (R)-2,3-Dihydroxy-3-methylpentanoate. (R)-2,3-Dihydroxy-3-methylpentanoate + NADP+ <=> (R)-3-Hydroxy-3-methyl-2-oxopentanoate + NADPH + H+ (R05068, EC 1.1.1.86). Catalysed by ketol-acid reductoisomerase: C5746_29290.
9. (R)-2,3-Dihydroxy-3-methylpentanoate => (S)-3-Methyl-2-oxopentanoic acid. (R)-2,3-Dihydroxy-3-methylpentanoate <=> (S)-3-Methyl-2-oxopentanoic acid + H2O (R05070, EC 4.2.1.9). Catalysed by dihydroxy-acid dehydratase: C5746_18650.
10. (S)-3-Methyl-2-oxopentanoic acid <=> L-Isoleucine. L-Isoleucine + 2-Oxoglutarate <=> (S)-3-Methyl-2-oxopentanoic acid + L-Glutamate (R02199, EC 2.6.1.42). Catalysed by branched-chain amino acid aminotransferase: C5746_01550, C5746_08175, C5746_29360.

## Lysine biosynthesis, succinyl-DAP pathway, aspartate => lysine (module M00016, complete in this genome)
1. L-Aspartate => 4-Phospho-L-aspartate. ATP + L-Aspartate <=> ADP + 4-Phospho-L-aspartate (R00480, EC 2.7.2.4). Catalysed by aspartate kinase: C5746_19415.
2. 4-Phospho-L-aspartate => L-Aspartate 4-semialdehyde. L-Aspartate 4-semialdehyde + Orthophosphate + NADP+ <=> 4-Phospho-L-aspartate + NADPH + H+ (R02291, EC 1.2.1.11). Catalysed by aspartate-semialdehyde dehydrogenase: C5746_14335, C5746_19410.
3. L-Aspartate 4-semialdehyde => (2S,4S)-4-Hydroxy-2,3,4,5-tetrahydrodipicolinate. L-Aspartate 4-semialdehyde + Pyruvate <=> (2S,4S)-4-Hydroxy-2,3,4,5-tetrahydrodipicolinate + H2O (R10147, EC 4.3.3.7). Catalysed by 4-hydroxy-tetrahydrodipicolinate synthase: dapA (C5746_10405), dapA (C5746_30500).
4. (2S,4S)-4-Hydroxy-2,3,4,5-tetrahydrodipicolinate => 2,3,4,5-Tetrahydrodipicolinate. 2,3,4,5-Tetrahydrodipicolinate + NAD+ + H2O <=> (2S,4S)-4-Hydroxy-2,3,4,5-tetrahydrodipicolinate + NADH + H+ (R04198, EC 1.17.1.8). Catalysed by 4-hydroxy-tetrahydrodipicolinate reductase: C5746_30475. Alternatively: 2,3,4,5-Tetrahydrodipicolinate + NADP+ + H2O <=> (2S,4S)-4-Hydroxy-2,3,4,5-tetrahydrodipicolinate + NADPH + H+ (R04199, EC 1.17.1.8). Catalysed by 4-hydroxy-tetrahydrodipicolinate reductase: C5746_30475.
5. 2,3,4,5-Tetrahydrodipicolinate => N-Succinyl-2-L-amino-6-oxoheptanedioate. Succinyl-CoA + 2,3,4,5-Tetrahydrodipicolinate + H2O <=> CoA + N-Succinyl-2-L-amino-6-oxoheptanedioate (R04365, EC 2.3.1.117). Catalysed by 2,3,4,5-tetrahydropyridine-2,6-dicarboxylate N-succinyltransferase: dapD (C5746_10410).
6. N-Succinyl-2-L-amino-6-oxoheptanedioate => N-Succinyl-LL-2,6-diaminoheptanedioate. N-Succinyl-LL-2,6-diaminoheptanedioate + 2-Oxoglutarate <=> N-Succinyl-2-L-amino-6-oxoheptanedioate + L-Glutamate (R04475, EC 2.6.1.17). Catalysed by acetylornithine/N-succinyldiaminopimelate aminotransferase: C5746_08355; N-succinyldiaminopimelate aminotransferase: C5746_19640.
7. N-Succinyl-LL-2,6-diaminoheptanedioate => LL-2,6-Diaminoheptanedioate. N-Succinyl-LL-2,6-diaminoheptanedioate + H2O <=> Succinate + LL-2,6-Diaminoheptanedioate (R02734, EC 3.5.1.18). Catalysed by succinyl-diaminopimelate desuccinylase: C5746_27205.
8. LL-2,6-Diaminoheptanedioate <=> meso-2,6-Diaminoheptanedioate (R02735, EC 5.1.1.7). Catalysed by diaminopimelate epimerase: C5746_30740.
9. meso-2,6-Diaminoheptanedioate => L-Lysine. meso-2,6-Diaminoheptanedioate <=> L-Lysine + CO2 (R00451, EC 4.1.1.20). Catalysed by diaminopimelate decarboxylase: lysA (C5746_04030), C5746_21650, lysA (C5746_28350), C5746_38275.

## Histidine biosynthesis, PRPP => histidine (module M00026, complete in this genome)
1. 5-Phospho-alpha-D-ribose 1-diphosphate => 1-(5-Phospho-D-ribosyl)-ATP. 1-(5-Phospho-D-ribosyl)-ATP + Diphosphate <=> ATP + 5-Phospho-alpha-D-ribose 1-diphosphate (R01071, EC 2.4.2.17). Catalysed by ATP phosphoribosyltransferase: C5746_07610.
2. 1-(5-Phospho-D-ribosyl)-ATP => Phosphoribosyl-AMP. 1-(5-Phospho-D-ribosyl)-ATP + H2O <=> Phosphoribosyl-AMP + Diphosphate (R04035, EC 3.6.1.31). Catalysed by phosphoribosyl-ATP pyrophosphohydrolase: C5746_07615.
3. Phosphoribosyl-AMP => 5-(5-Phospho-D-ribosylaminoformimino)-1-(5-phosphoribosyl)-imidazole-4-carboxamide. Phosphoribosyl-AMP + H2O <=> 5-(5-Phospho-D-ribosylaminoformimino)-1-(5-phosphoribosyl)-imidazole-4-carboxamide (R04037, EC 3.5.4.19). Catalysed by phosphoribosyl-AMP cyclohydrolase: C5746_11200.
4. 5-(5-Phospho-D-ribosylaminoformimino)-1-(5-phosphoribosyl)-imidazole-4-carboxamide <=> N-(5'-Phospho-D-1'-ribulosylformimino)-5-amino-1-(5''-phospho-D-ribosyl)-4-imidazolecarboxamide (R04640, EC 5.3.1.16). Catalysed by phosphoribosyl isomerase A: C5746_11230.
5. N-(5'-Phospho-D-1'-ribulosylformimino)-5-amino-1-(5''-phospho-D-ribosyl)-4-imidazolecarboxamide => D-erythro-1-(Imidazol-4-yl)glycerol 3-phosphate. N-(5'-Phospho-D-1'-ribulosylformimino)-5-amino-1-(5''-phospho-D-ribosyl)-4-imidazolecarboxamide + L-Glutamine <=> D-erythro-1-(Imidazol-4-yl)glycerol 3-phosphate + 1-(5'-Phosphoribosyl)-5-amino-4-imidazolecarboxamide + L-Glutamate (R04558, EC 4.3.2.10). Catalysed by imidazole glycerol-phosphate synthase subunit HisF: C5746_11220; imidazole glycerol-phosphate synthase subunit HisH: C5746_11235.
6. D-erythro-1-(Imidazol-4-yl)glycerol 3-phosphate => 3-(Imidazol-4-yl)-2-oxopropyl phosphate. D-erythro-1-(Imidazol-4-yl)glycerol 3-phosphate <=> 3-(Imidazol-4-yl)-2-oxopropyl phosphate + H2O (R03457, EC 4.2.1.19). Catalysed by imidazoleglycerol-phosphate dehydratase: C5746_11240.
7. 3-(Imidazol-4-yl)-2-oxopropyl phosphate => L-Histidinol phosphate. L-Histidinol phosphate + 2-Oxoglutarate <=> 3-(Imidazol-4-yl)-2-oxopropyl phosphate + L-Glutamate (R03243, EC 2.6.1.9). Catalysed by histidinol-phosphate aminotransferase: C5746_05255, C5746_10195, C5746_11245, hisC (C5746_21135), C5746_38910.
8. L-Histidinol phosphate => L-Histidinol. L-Histidinol phosphate + H2O <=> L-Histidinol + Orthophosphate (R03013, EC 3.1.3.15). Catalysed by histidinol-phosphatase: hisN (C5746_27610).
9. L-Histidinol => L-Histidinal. L-Histidinol + NAD+ <=> L-Histidinal + NADH + H+ (R03012, EC 1.1.1.23). Catalysed by histidinol dehydrogenase: hisD (C5746_11250).
10. L-Histidinal => L-Histidine. L-Histidinal + H2O + NAD+ <=> L-Histidine + NADH + H+ (R01163, EC 1.1.1.23). Catalysed by histidinol dehydrogenase: hisD.

## Ornithine biosynthesis, glutamate => ornithine (module M00028, complete in this genome)
1. L-Glutamate => N-Acetyl-L-glutamate. Acetyl-CoA + L-Glutamate <=> CoA + N-Acetyl-L-glutamate (R00259, EC 2.3.1.1). Catalysed by amino-acid N-acetyltransferase: C5746_18760; glutamate N-acetyltransferase / amino-acid N-acetyltransferase: C5746_08365; N-acetylglutamate synthase: C5746_27180.
2. N-Acetyl-L-glutamate => N-Acetyl-L-glutamate 5-phosphate. ATP + N-Acetyl-L-glutamate <=> ADP + N-Acetyl-L-glutamate 5-phosphate (R02649, EC 2.7.2.8). Catalysed by acetylglutamate kinase: argB (C5746_08360).
3. N-Acetyl-L-glutamate 5-phosphate => N-Acetyl-L-glutamate 5-semialdehyde. N-Acetyl-L-glutamate 5-semialdehyde + Orthophosphate + NADP+ <=> N-Acetyl-L-glutamate 5-phosphate + NADPH + H+ (R03443, EC 1.2.1.38). Catalysed by N-acetyl-gamma-glutamyl-phosphate reductase: C5746_08370.
4. N-Acetyl-L-glutamate 5-semialdehyde => N-Acetylornithine. N-Acetylornithine + 2-Oxoglutarate <=> N-Acetyl-L-glutamate 5-semialdehyde + L-Glutamate (R02283, EC 2.6.1.11). Catalysed by acetylornithine/N-succinyldiaminopimelate aminotransferase: C5746_08355.
5. N-Acetylornithine => L-Ornithine. N-Acetylornithine + H2O <=> Acetate + L-Ornithine (R00669, EC 3.5.1.16). Catalysed by acetylornithine deacetylase: C5746_04420. Alternatively: N-Acetylornithine + L-Glutamate <=> L-Ornithine + N-Acetyl-L-glutamate (R02282, EC 2.3.1.35). Catalysed by glutamate N-acetyltransferase / amino-acid N-acetyltransferase: C5746_08365.

## Glycolysis, core module involving three-carbon compounds (module M00002, complete in this genome)
1. Glycerone phosphate <=> D-Glyceraldehyde 3-phosphate. D-Glyceraldehyde 3-phosphate <=> Glycerone phosphate (R01015, EC 5.3.1.1). Catalysed by triosephosphate isomerase (TIM): C5746_10570.
2. D-Glyceraldehyde 3-phosphate <=> 3-Phospho-D-glyceroyl phosphate. D-Glyceraldehyde 3-phosphate + Orthophosphate + NAD+ <=> 3-Phospho-D-glyceroyl phosphate + NADH + H+ (R01061, EC 1.2.1.12). Catalysed by glyceraldehyde 3-phosphate dehydrogenase (phosphorylating): gap (C5746_01440), C5746_04140, gap (C5746_10580).
3. 3-Phospho-D-glyceroyl phosphate <=> 3-Phospho-D-glycerate. ATP + 3-Phospho-D-glycerate <=> ADP + 3-Phospho-D-glyceroyl phosphate (R01512, EC 2.7.2.3). Catalysed by phosphoglycerate kinase: pgk (C5746_04670), pgk (C5746_10575).
4. 3-Phospho-D-glycerate <=> 2-Phospho-D-glycerate. 2-Phospho-D-glycerate <=> 3-Phospho-D-glycerate (R01518, EC 5.4.2.11). Catalysed by 2,3-bisphosphoglycerate-dependent phosphoglycerate mutase: C5746_22635.
5. 2-Phospho-D-glycerate <=> Phosphoenolpyruvate. 2-Phospho-D-glycerate <=> Phosphoenolpyruvate + H2O (R00658, EC 4.2.1.11). Catalysed by enolase 1/2/3: C5746_16905.
6. Phosphoenolpyruvate => Pyruvate. ATP + Pyruvate <=> ADP + Phosphoenolpyruvate (R00200, EC 2.7.1.40). Catalysed by pyruvate kinase: pyk (C5746_10940), pyk (C5746_28690).

## Threonine biosynthesis, aspartate => homoserine => threonine (module M00018, complete in this genome)
1. L-Aspartate => 4-Phospho-L-aspartate. Reaction R00480 (C5746_19415), as in step 1 of module M00016.
2. 4-Phospho-L-aspartate => L-Aspartate 4-semialdehyde. Reaction R02291 (C5746_14335, C5746_19410), as in step 2 of module M00016.
3. L-Aspartate 4-semialdehyde => L-Homoserine. L-Homoserine + NAD+ <=> L-Aspartate 4-semialdehyde + NADH + H+ (R01773, EC 1.1.1.3). Catalysed by homoserine dehydrogenase: C5746_28355. Alternatively: L-Homoserine + NADP+ <=> L-Aspartate 4-semialdehyde + NADPH + H+ (R01775, EC 1.1.1.3). Catalysed by homoserine dehydrogenase: C5746_28355.
4. L-Homoserine => O-Phospho-L-homoserine. ATP + L-Homoserine <=> ADP + O-Phospho-L-homoserine (R01771, EC 2.7.1.39). Catalysed by homoserine kinase: C5746_28365.
5. O-Phospho-L-homoserine => L-Threonine. O-Phospho-L-homoserine + H2O <=> L-Threonine + Orthophosphate (R01466, EC 4.2.3.1). Catalysed by threonine synthase: C5746_22920, C5746_26920, C5746_28360.

## Pentose phosphate pathway, non-oxidative phase, fructose-6P => ribose-5P (module M00007, complete in this genome)
1. D-Fructose 6-phosphate + D-Glyceraldehyde 3-phosphate <=> D-Erythrose 4-phosphate + D-Xylulose 5-phosphate (R01067, EC 2.2.1.1). Catalysed by transketolase: C5746_05965, C5746_10515, C5746_36135, C5746_36140, C5746_37985.
2. D-Erythrose 4-phosphate + D-Fructose 6-phosphate <=> Sedoheptulose 7-phosphate + D-Glyceraldehyde 3-phosphate. Sedoheptulose 7-phosphate + D-Glyceraldehyde 3-phosphate <=> D-Erythrose 4-phosphate + D-Fructose 6-phosphate (R08575, EC 2.2.1.2). Catalysed by transaldolase: tal (C5746_10520), tal (C5746_37990).
3. Sedoheptulose 7-phosphate + D-Glyceraldehyde 3-phosphate <=> D-Ribose 5-phosphate + D-Xylulose 5-phosphate (R01641, EC 2.2.1.1). Catalysed by transketolase: C5746_05965, C5746_10515, C5746_36135, C5746_36140, C5746_37985.
4. D-Xylulose 5-phosphate <=> D-Ribulose 5-phosphate. D-Ribulose 5-phosphate <=> D-Xylulose 5-phosphate (R01529, EC 5.1.3.1). Catalysed by ribulose-phosphate 3-epimerase: rpe (C5746_07790).
5. D-Ribulose 5-phosphate <=> D-Ribose 5-phosphate. D-Ribose 5-phosphate <=> D-Ribulose 5-phosphate (R01056, EC 5.3.1.6). Catalysed by ribose 5-phosphate isomerase B: C5746_14165.

## Serine biosynthesis, glycerate-3P => serine (module M00020, complete in this genome)
1. 3-Phospho-D-glycerate <=> 3-Phosphonooxypyruvate. 3-Phospho-D-glycerate + NAD+ <=> 3-Phosphonooxypyruvate + NADH + H+ (R01513, EC 1.1.1.95). Catalysed by D-3-phosphoglycerate dehydrogenase / 2-oxoglutarate reductase: C5746_04680, C5746_14230, C5746_29295.
2. 3-Phosphonooxypyruvate <=> O-Phospho-L-serine. O-Phospho-L-serine + 2-Oxoglutarate <=> 3-Phosphonooxypyruvate + L-Glutamate (R04173, EC 2.6.1.52). Catalysed by phosphoserine aminotransferase: serC (C5746_23475).
3. O-Phospho-L-serine => L-Serine. O-Phospho-L-serine + H2O <=> L-Serine + Orthophosphate (R00582, EC 3.1.3.3). Catalysed by phosphoserine phosphatase: serB (C5746_09855).

## Citrate cycle, first carbon oxidation, oxaloacetate => 2-oxoglutarate (module M00010, complete in this genome)
1. Oxaloacetate + Acetyl-CoA => Citrate. Citrate + CoA <=> Acetyl-CoA + H2O + Oxaloacetate (R00351, EC 2.3.3.1). Catalysed by citrate synthase: C5746_14765, C5746_23650, C5746_30950, C5746_30955.
2. Citrate => Isocitrate. Citrate <=> cis-Aconitate + H2O (R01325, EC 4.2.1.3). Catalysed by aconitate hydratase: acnA (C5746_32160). Then: Isocitrate <=> cis-Aconitate + H2O (R01900, EC 4.2.1.3). Catalysed by aconitate hydratase: acnA. Alternatively: Citrate <=> Isocitrate (R01324, EC 4.2.1.3). Catalysed by aconitate hydratase: acnA.
3. Isocitrate => 2-Oxoglutarate. Isocitrate + NADP+ <=> Oxalosuccinate + NADPH + H+ (R01899, EC 1.1.1.42). Catalysed by isocitrate dehydrogenase: C5746_03425. Then: Oxalosuccinate <=> 2-Oxoglutarate + CO2 (R00268, EC 1.1.1.42). Catalysed by isocitrate dehydrogenase: C5746_03425. Alternatively: Isocitrate + NADP+ <=> 2-Oxoglutarate + CO2 + NADPH + H+ (R00267, EC 1.1.1.42). Catalysed by isocitrate dehydrogenase: C5746_03425.

## Proline biosynthesis, glutamate => proline (module M00015, complete in this genome)
1. L-Glutamate => L-Glutamyl 5-phosphate. ATP + L-Glutamate <=> ADP + L-Glutamyl 5-phosphate (R00239, EC 2.7.2.11). Catalysed by glutamate 5-kinase: C5746_13930.
2. L-Glutamyl 5-phosphate => L-Glutamate 5-semialdehyde. L-Glutamate 5-semialdehyde + Orthophosphate + NADP+ <=> L-Glutamyl 5-phosphate + NADPH + H+ (R03313, EC 1.2.1.41). Catalysed by glutamate-5-semialdehyde dehydrogenase: C5746_13920.
3. L-Glutamate 5-semialdehyde => (S)-1-Pyrroline-5-carboxylate. L-Glutamate 5-semialdehyde <=> (S)-1-Pyrroline-5-carboxylate + H2O (R03314). Non-enzymatic.
4. (S)-1-Pyrroline-5-carboxylate => L-Proline. L-Proline + NADP+ <=> (S)-1-Pyrroline-5-carboxylate + NADPH + H+ (R01251, EC 1.5.1.2). Catalysed by pyrroline-5-carboxylate reductase: proC (C5746_18615).

## Arginine biosynthesis, ornithine => arginine (module M00844, complete in this genome)
1. Carbamoyl phosphate + L-Ornithine => L-Citrulline. Carbamoyl phosphate + L-Ornithine <=> Orthophosphate + L-Citrulline (R01398, EC 2.1.3.3). Catalysed by ornithine carbamoyltransferase: argF (C5746_31680).
2. L-Citrulline + L-Aspartate => N-(L-Arginino)succinate. ATP + L-Citrulline + L-Aspartate <=> AMP + Diphosphate + N-(L-Arginino)succinate (R01954, EC 6.3.4.5). Catalysed by argininosuccinate synthase: C5746_08335, C5746_37935.
3. N-(L-Arginino)succinate => L-Arginine + Fumarate. N-(L-Arginino)succinate <=> Fumarate + L-Arginine (R01086, EC 4.3.2.1). Catalysed by argininosuccinate lyase: argH (C5746_08330).

## Cysteine biosynthesis, homocysteine + serine => cysteine (module M00338, complete in this genome)
1. L-Serine + L-Homocysteine => L-Cystathionine. L-Serine + L-Homocysteine <=> L-Cystathionine + H2O (R01290, EC 4.2.1.22). Catalysed by cystathionine beta-synthase: C5746_16830.
2. L-Cystathionine => L-Cysteine. L-Cystathionine + H2O <=> L-Cysteine + Ammonia + 2-Oxobutanoate (R01001, EC 4.4.1.1). Catalysed by cystathionine gamma-lyase: C5746_21080, C5746_25455.

## Methionine biosynthesis, aspartate => homoserine => methionine (module M00017, partly present)
1. L-Aspartate => 4-Phospho-L-aspartate. Reaction R00480 (C5746_19415), as in step 1 of module M00016.
2. 4-Phospho-L-aspartate => L-Aspartate 4-semialdehyde. Reaction R02291 (C5746_14335, C5746_19410), as in step 2 of module M00016.
3. L-Aspartate 4-semialdehyde => L-Homoserine. Reaction R01773 (C5746_28355), as in step 3 of module M00018. Alternatively: Reaction R01775 (C5746_28355), as in step 3 of module M00018.
4. L-Homoserine => O-Succinyl-L-homoserine. Reaction R01777.
5. O-Succinyl-L-homoserine => L-Cystathionine. O-Succinyl-L-homoserine + L-Cysteine <=> L-Cystathionine + Succinate (R03260, EC 2.5.1.48). Catalysed by cystathionine gamma-synthase: C5746_26225.
6. From the product of step 3: L-Homoserine => O-Phospho-L-homoserine. Reaction R01771 (C5746_28365), as in step 4 of module M00018.
7. O-Phospho-L-homoserine => L-Cystathionine. Reaction R13363.
8. L-Cystathionine => L-Homocysteine. L-Cystathionine + H2O <=> L-Homocysteine + Ammonia + Pyruvate (R01286, EC 4.4.1.13). Catalysed by cysteine-S-conjugate beta-lyase: C5746_19600.
9. L-Homocysteine => L-Methionine. 5-Methyltetrahydrofolate + L-Homocysteine <=> Tetrahydrofolate + L-Methionine (R00946, EC 2.1.1.13). Catalysed by 5-methyltetrahydrofolate--homocysteine methyltransferase: metH (C5746_08785).

## Shikimate pathway, phosphoenolpyruvate + erythrose-4P => chorismate (module M00022, partly present)
1. Phosphoenolpyruvate + D-Erythrose 4-phosphate => 2-Dehydro-3-deoxy-D-arabino-heptonate 7-phosphate. Phosphoenolpyruvate + D-Erythrose 4-phosphate + H2O <=> 2-Dehydro-3-deoxy-D-arabino-heptonate 7-phosphate + Orthophosphate (R01826, EC 2.5.1.54). Catalysed by 3-deoxy-7-phosphoheptulonate synthase: C5746_11600.
2. 2-Dehydro-3-deoxy-D-arabino-heptonate 7-phosphate => 3-Dehydroquinate. 2-Dehydro-3-deoxy-D-arabino-heptonate 7-phosphate <=> 3-Dehydroquinate + Orthophosphate (R03083, EC 4.2.3.4). Catalysed by shikimate kinase / 3-dehydroquinate synthase: C5746_07910.
3. 3-Dehydroquinate => 3-Dehydroshikimate. 3-Dehydroquinate <=> 3-Dehydroshikimate + H2O (R03084, EC 4.2.1.10). Catalysed by 3-dehydroquinate dehydratase II: aroQ (C5746_07905).
4. 3-Dehydroshikimate => Shikimate. Reaction R02413.
5. Shikimate => Shikimate 3-phosphate. ATP + Shikimate <=> ADP + Shikimate 3-phosphate (R02412, EC 2.7.1.71). Catalysed by shikimate kinase / 3-dehydroquinate synthase: C5746_07910.
6. Shikimate 3-phosphate => 5-O-(1-Carboxyvinyl)-3-phosphoshikimate. Phosphoenolpyruvate + Shikimate 3-phosphate <=> Orthophosphate + 5-O-(1-Carboxyvinyl)-3-phosphoshikimate (R03460, EC 2.5.1.19). Catalysed by 3-phosphoshikimate 1-carboxyvinyltransferase: aroA (C5746_27630).
7. 5-O-(1-Carboxyvinyl)-3-phosphoshikimate => Chorismate. 5-O-(1-Carboxyvinyl)-3-phosphoshikimate <=> Chorismate + Orthophosphate (R01714, EC 4.2.3.5). Catalysed by chorismate synthase: aroC (C5746_07915).

## Tryptophan biosynthesis, chorismate => tryptophan (module M00023, partly present)
1. Chorismate => Anthranilate. Chorismate + Ammonia <=> Anthranilate + Pyruvate + H2O (R00985, EC 4.1.3.27). Catalysed by anthranilate synthase component I: C5746_11195. Alternatively: Chorismate + L-Glutamine <=> Anthranilate + Pyruvate + L-Glutamate (R00986, EC 4.1.3.27). Catalysed by anthranilate synthase component I: C5746_11195.
2. Anthranilate => N-(5-Phospho-D-ribosyl)anthranilate. N-(5-Phospho-D-ribosyl)anthranilate + Diphosphate <=> Anthranilate + 5-Phospho-alpha-D-ribose 1-diphosphate (R01073, EC 2.4.2.18). Catalysed by anthranilate phosphoribosyltransferase: trpD (C5746_11735).
3. N-(5-Phospho-D-ribosyl)anthranilate <=> 1-(2-Carboxyphenylamino)-1-deoxy-D-ribulose 5-phosphate (R03509, EC 5.3.1.24). Catalysed by phosphoribosyl isomerase A: C5746_11230.
4. 1-(2-Carboxyphenylamino)-1-deoxy-D-ribulose 5-phosphate => Indoleglycerol phosphate. 1-(2-Carboxyphenylamino)-1-deoxy-D-ribulose 5-phosphate <=> Indoleglycerol phosphate + CO2 + H2O (R03508, EC 4.1.1.48). Catalysed by indole-3-glycerol phosphate synthase: C5746_11175.
5. Indoleglycerol phosphate => L-Tryptophan. L-Serine + Indoleglycerol phosphate <=> L-Tryptophan + D-Glyceraldehyde 3-phosphate + H2O (R02722, EC 4.2.1.20). Catalysed by tryptophan synthase alpha chain: C5746_11160; tryptophan synthase beta chain: trpB (C5746_11165); tryptophan synthase beta chain: C5746_38460.

## Phenylalanine biosynthesis, chorismate => phenylpyruvate => phenylalanine (module M00024, partly present)
1. Chorismate <=> Prephenate (R01715, EC 5.4.99.5). Catalysed by chorismate mutase: C5746_10990; chorismate mutase: C5746_25255; chorismate mutase: aroH (C5746_09595).
2. Prephenate => Phenylpyruvate. Prephenate <=> Phenylpyruvate + H2O + CO2 (R01373, EC 4.2.1.51). Catalysed by prephenate dehydratase: C5746_21230.
3. Phenylpyruvate => L-Phenylalanine. L-Phenylalanine + 2-Oxoglutarate <=> Phenylpyruvate + L-Glutamate (R00694, EC 2.6.1.1, 2.6.1.9). Catalysed by aspartate aminotransferase: C5746_24605; histidinol-phosphate aminotransferase: C5746_05255, C5746_10195, C5746_11245, hisC, C5746_38910.

## Tyrosine biosynthesis, chorismate => HPP => tyrosine (module M00025, partly present)
1. Chorismate => Prephenate. Reaction R01715 (C5746_10990, C5746_25255, aroH), as in step 1 of module M00024.
2. Prephenate => 3-(4-Hydroxyphenyl)pyruvate. Prephenate + NAD+ <=> 3-(4-Hydroxyphenyl)pyruvate + CO2 + NADH + H+ (R01728, EC 1.3.1.12). Catalysed by prephenate dehydrogenase: C5746_00895, C5746_09590, C5746_42345.
3. 3-(4-Hydroxyphenyl)pyruvate => L-Tyrosine. L-Tyrosine + 2-Oxoglutarate <=> 3-(4-Hydroxyphenyl)pyruvate + L-Glutamate (R00734, EC 2.6.1.1, 2.6.1.9). Catalysed by aspartate aminotransferase: C5746_24605; histidinol-phosphate aminotransferase: C5746_05255, C5746_10195, C5746_11245, hisC, C5746_38910.

## Isoleucine biosynthesis, pyruvate => 2-oxobutanoate (module M00535, partly present)
1. Pyruvate => (R)-2-Methylmalate. Reaction R07399.
2. (R)-2-Methylmalate => 2-Methylmaleate. (R)-2-Methylmalate <=> 2-Methylmaleate + H2O (R03896, EC 4.2.1.35). Catalysed by 3-isopropylmalate/(R)-2-methylmalate dehydratase large subunit: leuC (C5746_29625); 3-isopropylmalate/(R)-2-methylmalate dehydratase small subunit: leuD (C5746_29630).
3. 2-Methylmaleate => D-erythro-3-Methylmalate. 2-Methylmaleate + H2O <=> D-erythro-3-Methylmalate (R03898, EC 4.2.1.35). Catalysed by 3-isopropylmalate/(R)-2-methylmalate dehydratase large subunit: leuC; 3-isopropylmalate/(R)-2-methylmalate dehydratase small subunit: leuD.
4. D-erythro-3-Methylmalate => 2-Oxobutanoate. 2-Oxobutanoate + CO2 + NADH + H+ <=> D-erythro-3-Methylmalate + NAD+ (R00994, EC 1.1.1.85). Catalysed by 3-isopropylmalate dehydrogenase: C5746_29355.

## Formaldehyde assimilation, ribulose monophosphate pathway (module M00345, partly present)
1. D-Ribulose 5-phosphate + Formaldehyde <=> D-arabino-Hex-3-ulose 6-phosphate. Reaction R05338.
2. D-arabino-Hex-3-ulose 6-phosphate <=> D-Fructose 6-phosphate. Reaction R05339.
3. D-Fructose 6-phosphate <=> D-Fructose 1,6-bisphosphate. ATP + D-Fructose 6-phosphate <=> ADP + D-Fructose 1,6-bisphosphate (R00756, EC 2.7.1.11). Catalysed by ATP-dependent phosphofructokinase / diphosphate-dependent phosphofructokinase: C5746_06245, C5746_11615, C5746_28705.
4. D-Fructose 1,6-bisphosphate <=> D-Glyceraldehyde 3-phosphate. D-Fructose 1,6-bisphosphate <=> Glycerone phosphate + D-Glyceraldehyde 3-phosphate (R01068, EC 4.1.2.13). Catalysed by fructose-bisphosphate aldolase, class II: C5746_04750, C5746_19605, C5746_22850.

## Further reactions
N-Acetyl-L-citrulline => L-Citrulline. N-Acetyl-L-citrulline + H2O <=> Acetate + L-Citrulline (R09107, EC 3.5.1.16). Catalysed by acetylornithine deacetylase: C5746_04420.
L-Threonine => 2-Oxobutanoate. L-Threonine <=> 2-Oxobutanoate + Ammonia (R00996, EC 4.3.1.19). Catalysed by threonine dehydratase: C5746_17430, C5746_26250.
L-Methionine => S-Adenosyl-L-methionine. Orthophosphate + Diphosphate + S-Adenosyl-L-methionine <=> ATP + L-Methionine + H2O (R00177, EC 2.5.1.6). Catalysed by S-adenosylmethionine synthetase: C5746_07815.
L-Arogenate => L-Phenylalanine. L-Arogenate <=> L-Phenylalanine + H2O + CO2 (R00691, EC 4.2.1.51). Catalysed by prephenate dehydratase: C5746_21230.
O-Acetyl-L-serine + Hydrogen sulfide => L-Cysteine. O-Acetyl-L-serine + Hydrogen sulfide <=> L-Cysteine + Acetate (R00897, EC 2.5.1.47). Catalysed by cysteine synthase: C5746_05360.
D-Ribose 5-phosphate => 5-Phospho-alpha-D-ribose 1-diphosphate. ATP + D-Ribose 5-phosphate <=> AMP + 5-Phospho-alpha-D-ribose 1-diphosphate (R01049, EC 2.7.6.1). Catalysed by ribose-phosphate pyrophosphokinase: C5746_17100.
L-Aspartate 4-semialdehyde => L-2,4-Diaminobutanoate. L-Glutamate + L-Aspartate 4-semialdehyde <=> 2-Oxoglutarate + L-2,4-Diaminobutanoate (R06977, EC 2.6.1.76). Catalysed by diaminobutyrate-2-oxoglutarate transaminase: ectB (C5746_01640), ectB (C5746_10220), C5746_30770.
3-Methyl-2-oxobutanoic acid => alpha-Isopropylmalate. alpha-Isopropylmalate + CoA <=> Acetyl-CoA + 3-Methyl-2-oxobutanoic acid + H2O (R01213, EC 2.3.3.13). Catalysed by 2-isopropylmalate synthase: leuA (C5746_13655), C5746_29390.
alpha-Isopropylmalate => (2R,3S)-3-Isopropylmalate. (2R,3S)-3-Isopropylmalate <=> alpha-Isopropylmalate (R10170, EC 4.2.1.33). Catalysed by 3-isopropylmalate/(R)-2-methylmalate dehydratase large subunit: leuC; 3-isopropylmalate/(R)-2-methylmalate dehydratase small subunit: leuD.
(2R,3S)-3-Isopropylmalate => 4-Methyl-2-oxopentanoate. (2R,3S)-3-Isopropylmalate + NAD+ <=> 4-Methyl-2-oxopentanoate + CO2 + NADH + H+ (R10052, EC 1.1.1.85). Catalysed by 3-isopropylmalate dehydrogenase: C5746_29355.
L-Aspartate <=> Oxaloacetate. L-Aspartate + 2-Oxoglutarate <=> Oxaloacetate + L-Glutamate (R00355, EC 2.6.1.1). Catalysed by aspartate aminotransferase: C5746_24605.
L-Aspartate => L-Asparagine. ATP + L-Aspartate + L-Glutamine + H2O <=> AMP + Diphosphate + L-Asparagine + L-Glutamate (R00578, EC 6.3.5.4). Catalysed by asparagine synthase (glutamine-hydrolysing): C5746_02270, asnB (C5746_34510).
L-Glutamate => L-Glutamine. ATP + L-Glutamate + Ammonia <=> ADP + Orthophosphate + L-Glutamine (R00253, EC 6.3.1.2). Catalysed by glutamine synthetase: C5746_08515, glnA (C5746_12015), C5746_12100, glnA (C5746_12280).
L-Glutamine => L-Glutamate. 2 L-Glutamate + NADP+ <=> L-Glutamine + 2-Oxoglutarate + NADPH + H+ (R00114, EC 1.4.1.13). Catalysed by glutamate synthase (NADPH) large chain: C5746_11105; glutamate synthase (NADPH) small chain: gltD (C5746_04085), gltD (C5746_11100).
L-Threonine <=> Glycine. L-Threonine <=> Glycine + Acetaldehyde (R00751, EC 4.1.2.48). Catalysed by threonine aldolase: C5746_05620.
Glycine <=> L-Serine. 5,10-Methylenetetrahydrofolate + Glycine + H2O <=> Tetrahydrofolate + L-Serine (R00945, EC 2.1.2.1). Catalysed by glycine hydroxymethyltransferase: C5746_28405, C5746_29015.
L-Serine => Pyruvate. L-Serine <=> Pyruvate + Ammonia (R00220, EC 4.3.1.17, 4.3.1.19). Catalysed by L-serine dehydratase: C5746_29010; threonine dehydratase: C5746_17430, C5746_26250.
2-Oxoglutarate <=> L-Glutamate. L-Alanine + 2-Oxoglutarate <=> Pyruvate + L-Glutamate (R00258, EC 2.6.1.2). Catalysed by alanine-synthesizing transaminase: C5746_10745, C5746_26320.
(S)-1-Pyrroline-5-carboxylate => L-Proline. L-Proline + NAD+ <=> (S)-1-Pyrroline-5-carboxylate + NADH + H+ (R01248, EC 1.5.1.2). Catalysed by pyrroline-5-carboxylate reductase: proC.
O-Phospho-L-serine => L-Cysteine. O-Phospho-L-serine + Hydrogen sulfide <=> L-Cysteine + Orthophosphate (R07274, EC 2.5.1.47). Catalysed by cysteine synthase: C5746_05360.
L-Histidinol => L-Histidine. L-Histidinol + 2 NAD+ + H2O <=> L-Histidine + 2 NADH + 2 H+ (R01158, EC 1.1.1.23). Catalysed by histidinol dehydrogenase: hisD.
L-Leucine <=> 4-Methyl-2-oxopentanoate. L-Leucine + 2-Oxoglutarate <=> 4-Methyl-2-oxopentanoate + L-Glutamate (R01090, EC 2.6.1.42). Catalysed by branched-chain amino acid aminotransferase: C5746_01550, C5746_08175, C5746_29360.

## Modules complete in this genome
Valine/isoleucine biosynthesis, pyruvate => valine / 2-oxobutanoate => isoleucine (M00019)
Serine biosynthesis, glycerate-3P => serine (M00020)
Histidine biosynthesis, PRPP => histidine (M00026)
Ornithine biosynthesis, glutamate => ornithine (M00028)
Ectoine biosynthesis, aspartate => ectoine (M00033)
Cysteine biosynthesis, homocysteine + serine => cysteine (M00338)
Citrate cycle, first carbon oxidation, oxaloacetate => 2-oxoglutarate (M00010)
Glycolysis, core module involving three-carbon compounds (M00002)
PRPP biosynthesis, ribose-5P => PRPP (M00005)
Pentose phosphate pathway, non-oxidative phase, fructose-6P => ribose-5P (M00007)
Proline biosynthesis, glutamate => proline (M00015)
Lysine biosynthesis, succinyl-DAP pathway, aspartate => lysine (M00016)
Threonine biosynthesis, aspartate => homoserine => threonine (M00018)
Isoleucine biosynthesis, threonine => 2-oxobutanoate => isoleucine (M00570)
Leucine biosynthesis, 2-oxoisovalerate => 2-oxoisocaproate (M00432)
Arginine biosynthesis, ornithine => arginine (M00844)
